One subsystem of AGORA 1.03 Citrobacter freundii UCI 31, a genome-scale metabolic model of Citrobacter freundii UCI 31: 5 reactions and 7 genes.

- ATP + H+ + propionate → Propinol adenylate + Diphosphate in the cytosol. Propanoate:CoA ligase (AMP-forming) irreversible, encoded by g.212102.CDS.575.
- Propinol adenylate + CoA ⇌ AMP + H+ + Propanoyl-CoA in the cytosol. Propinol Adenylate:Coa Ligase (AMP-Forming) Ec:6.2.1.17 Ec:6.2.1.1, encoded by g.212102.CDS.575.
- ATP + D-glycerate → 3-Phospho-D-glycerate + ADP + H+ in the cytosol. ATP:(R)-Glycerate 3-Phosphotransferase Ec:2.7.1.31, encoded by g.212102.CDS.3025 or (g.212102.CDS.1622 or g.212102.CDS.2885 or g.212102.CDS.768).
- Isocitrate + NADP+ ⇌ oxalatosuccinate(3-) + H+ + NADPH in the cytosol. Isocitrate:NADP+ Oxidoreductase (Decarboxylating) Ec:1.1.1.42, encoded by g.212102.CDS.1401 or g.212102.CDS.1411.
- oxalatosuccinate(3-) + H+ → 2-Oxoglutarate + CO2 in the cytosol. Oxalosuccinate:NADP+ Oxidoreductase (Decarboxylating) Ec:1.1.1.42, encoded by g.212102.CDS.1411 or g.212102.CDS.1401.

Genes: g.212102.CDS.1411, g.212102.CDS.1401, g.212102.CDS.575, g.212102.CDS.3025, g.212102.CDS.1622, g.212102.CDS.2885, g.212102.CDS.768

Subsystem: Unassigned